ecModel_batch (SysBioChalmers/EnzymeConstrained_humanModels): Fatty acid elongation (odd-chain)
Organism: Homo sapiens
36 reactions and 10 genes.

1. (arm)
   H+ + heptadecanoyl-CoA + malonyl-CoA → pmet_HMR_2259  (cytosol)
   Genes: ELOVL5 or ELOVL1 or ELOVL6

2. (No1)
   0.00010288 prot_Q9NYP7 [extracellular] + pmet_HMR_2259 [cytosol] → 3-oxononadecanoyl-CoA [cytosol] + CO2 [cytosol] + CoA [cytosol]
   Genes: ELOVL5

3. (No1)
   3-oxononadecanoyl-CoA [cytosol] + H+ [cytosol] + NADPH [cytosol] + 4.7893e-05 prot_Q53GQ0 [extracellular] → 3-hydroxynonadecanoyl-CoA [cytosol] + NADP+ [cytosol]
   Genes: HSD17B12

4. (arm)
   3-hydroxynonadecanoyl-CoA → pmet_HMR_2261  (cytosol)
   Genes: HACD3 or HIGD2A or HACD1 or HACD4 or HACD2

5. (No1)
   6.6138e-11 prot_Q9P035 [extracellular] + pmet_HMR_2261 [cytosol] → (2E)-nonadecenoyl-CoA [cytosol] + H2O [cytosol]
   Genes: HACD3

6. (No1)
   (2E)-nonadecenoyl-CoA [cytosol] + H+ [cytosol] + NADPH [cytosol] + 0.0016244 prot_Q9NZ01 [extracellular] → NADP+ [cytosol] + nonadecanoyl-CoA [cytosol]
   Genes: TECR

7. (arm)
   H+ + malonyl-CoA + nonadecanoyl-CoA → pmet_HMR_2263  (cytosol)
   Genes: ELOVL5 or ELOVL1 or ELOVL6

8. (No1)
   0.00010288 prot_Q9NYP7 [extracellular] + pmet_HMR_2263 [cytosol] → 3-oxoheneicosanoyl-CoA [cytosol] + CO2 [cytosol] + CoA [cytosol]
   Genes: ELOVL5

9. (No1)
   3-oxoheneicosanoyl-CoA [cytosol] + H+ [cytosol] + NADPH [cytosol] + 4.7893e-05 prot_Q53GQ0 [extracellular] → 3-hydroxyheneicosanoyl-CoA [cytosol] + NADP+ [cytosol]
   Genes: HSD17B12

10. (arm)
   3-hydroxyheneicosanoyl-CoA → pmet_HMR_2265  (cytosol)
   Genes: HACD3 or HIGD2A or HACD1 or HACD4 or HACD2

11. (No1)
   6.6138e-11 prot_Q9P035 [extracellular] + pmet_HMR_2265 [cytosol] → (2E)-heneicosenoyl-CoA [cytosol] + H2O [cytosol]
   Genes: HACD3

12. (No1)
   (2E)-heneicosenoyl-CoA [cytosol] + H+ [cytosol] + NADPH [cytosol] + 0.0016244 prot_Q9NZ01 [extracellular] → heneicosanoyl-CoA [cytosol] + NADP+ [cytosol]
   Genes: TECR

13. (arm)
   H+ + heneicosanoyl-CoA + malonyl-CoA → pmet_HMR_2267  (cytosol)
   Genes: ELOVL5 or ELOVL1 or ELOVL6

14. (No1)
   0.00010288 prot_Q9NYP7 [extracellular] + pmet_HMR_2267 [cytosol] → 3-oxotricosanoyl-CoA [cytosol] + CO2 [cytosol] + CoA [cytosol]
   Genes: ELOVL5

15. (No1)
   3-oxotricosanoyl-CoA [cytosol] + H+ [cytosol] + NADPH [cytosol] + 4.7893e-05 prot_Q53GQ0 [extracellular] → 3-hydroxytricosanoyl-CoA [cytosol] + NADP+ [cytosol]
   Genes: HSD17B12

16. (arm)
   3-hydroxytricosanoyl-CoA → pmet_HMR_2269  (cytosol)
   Genes: HACD3 or HIGD2A or HACD1 or HACD4 or HACD2

17. (No1)
   6.6138e-11 prot_Q9P035 [extracellular] + pmet_HMR_2269 [cytosol] → (2E)-tricosenoyl-CoA [cytosol] + H2O [cytosol]
   Genes: HACD3

18. (No1)
   (2E)-tricosenoyl-CoA [cytosol] + H+ [cytosol] + NADPH [cytosol] + 0.0016244 prot_Q9NZ01 [extracellular] → NADP+ [cytosol] + tricosanoyl-CoA [cytosol]
   Genes: TECR

19. (No2)
   6.6138e-11 prot_Q9BW72 [extracellular] + pmet_HMR_2269 [cytosol] → (2E)-tricosenoyl-CoA [cytosol] + H2O [cytosol]
   Genes: HIGD2A

20. (No3)
   6.6138e-11 prot_B0YJ81 [extracellular] + pmet_HMR_2269 [cytosol] → (2E)-tricosenoyl-CoA [cytosol] + H2O [cytosol]
   Genes: HACD1

21. (No4)
   6.6138e-11 prot_Q5VWC8 [extracellular] + pmet_HMR_2269 [cytosol] → (2E)-tricosenoyl-CoA [cytosol] + H2O [cytosol]
   Genes: HACD4

22. (No5)
   6.6138e-11 prot_Q6Y1H2 [extracellular] + pmet_HMR_2269 [cytosol] → (2E)-tricosenoyl-CoA [cytosol] + H2O [cytosol]
   Genes: HACD2

23. (No2)
   0.00010288 prot_Q9BW60 [extracellular] + pmet_HMR_2267 [cytosol] → 3-oxotricosanoyl-CoA [cytosol] + CO2 [cytosol] + CoA [cytosol]
   Genes: ELOVL1

24. (No3)
   0.00010288 prot_Q9H5J4 [extracellular] + pmet_HMR_2267 [cytosol] → 3-oxotricosanoyl-CoA [cytosol] + CO2 [cytosol] + CoA [cytosol]
   Genes: ELOVL6

25. (No2)
   6.6138e-11 prot_Q9BW72 [extracellular] + pmet_HMR_2265 [cytosol] → (2E)-heneicosenoyl-CoA [cytosol] + H2O [cytosol]
   Genes: HIGD2A

26. (No3)
   6.6138e-11 prot_B0YJ81 [extracellular] + pmet_HMR_2265 [cytosol] → (2E)-heneicosenoyl-CoA [cytosol] + H2O [cytosol]
   Genes: HACD1

27. (No4)
   6.6138e-11 prot_Q5VWC8 [extracellular] + pmet_HMR_2265 [cytosol] → (2E)-heneicosenoyl-CoA [cytosol] + H2O [cytosol]
   Genes: HACD4

28. (No5)
   6.6138e-11 prot_Q6Y1H2 [extracellular] + pmet_HMR_2265 [cytosol] → (2E)-heneicosenoyl-CoA [cytosol] + H2O [cytosol]
   Genes: HACD2

29. (No2)
   0.00010288 prot_Q9BW60 [extracellular] + pmet_HMR_2263 [cytosol] → 3-oxoheneicosanoyl-CoA [cytosol] + CO2 [cytosol] + CoA [cytosol]
   Genes: ELOVL1

30. (No3)
   0.00010288 prot_Q9H5J4 [extracellular] + pmet_HMR_2263 [cytosol] → 3-oxoheneicosanoyl-CoA [cytosol] + CO2 [cytosol] + CoA [cytosol]
   Genes: ELOVL6

31. (No2)
   6.6138e-11 prot_Q9BW72 [extracellular] + pmet_HMR_2261 [cytosol] → (2E)-nonadecenoyl-CoA [cytosol] + H2O [cytosol]
   Genes: HIGD2A

32. (No3)
   6.6138e-11 prot_B0YJ81 [extracellular] + pmet_HMR_2261 [cytosol] → (2E)-nonadecenoyl-CoA [cytosol] + H2O [cytosol]
   Genes: HACD1

33. (No4)
   6.6138e-11 prot_Q5VWC8 [extracellular] + pmet_HMR_2261 [cytosol] → (2E)-nonadecenoyl-CoA [cytosol] + H2O [cytosol]
   Genes: HACD4

34. (No5)
   6.6138e-11 prot_Q6Y1H2 [extracellular] + pmet_HMR_2261 [cytosol] → (2E)-nonadecenoyl-CoA [cytosol] + H2O [cytosol]
   Genes: HACD2

35. (No2)
   0.00010288 prot_Q9BW60 [extracellular] + pmet_HMR_2259 [cytosol] → 3-oxononadecanoyl-CoA [cytosol] + CO2 [cytosol] + CoA [cytosol]
   Genes: ELOVL1

36. (No3)
   0.00010288 prot_Q9H5J4 [extracellular] + pmet_HMR_2259 [cytosol] → 3-oxononadecanoyl-CoA [cytosol] + CO2 [cytosol] + CoA [cytosol]
   Genes: ELOVL6

Genes: ELOVL5, ELOVL1, ELOVL6, HSD17B12, HACD3, HIGD2A, HACD1, HACD4, HACD2, TECR